Pathway: Metabolic pathways - Allobosea vestrisii (part 8 of 9)
KEGG pathway bves01100
Organism: Allobosea vestrisii (Prokaryotes > Bacteria > Alphaproteobacteria > Allobosea)
Genes are placed on KEGG's reference pathway by orthology. The organism may not use every step.

[Further reactions]
Nicotinate <=> Nicotinamide. Nicotinamide + H2O <=> Nicotinate + Ammonia (R01268, EC 3.5.1.19). Catalysed by nicotinamidase/pyrazinamidase: pncA (QO058_02010).
Nicotinate D-ribonucleotide <=> Deamino-NAD+. Deamino-NAD+ + H2O <=> AMP + Nicotinate D-ribonucleotide (R03004, EC 3.6.1.22, 3.6.1.9). Catalysed by NAD+ diphosphatase: nudC (QO058_21835); nucleoside triphosphate diphosphatase: mazG.
Nicotinate D-ribonucleotide <=> Nicotinate D-ribonucleoside. Nicotinate D-ribonucleotide + H2O <=> Nicotinate D-ribonucleoside + Orthophosphate (R03346, EC 3.1.3.5). Catalysed by 5'/3'-nucleotidase: QO058_19015, surE; 5'-nucleotidase / UDP-sugar diphosphatase: QO058_15360.
Nicotinate D-ribonucleoside <=> Nicotinate. Nicotinate D-ribonucleoside + Orthophosphate <=> Nicotinate + alpha-D-Ribose 1-phosphate + H+ (R02295, EC 2.4.2.1). Catalysed by purine-nucleoside phosphorylase: QO058_16700.
NAD+ <=> Nicotinamide. NAD+ + Histone N6-acetyl-L-lysine + H2O <=> Nicotinamide + Histone-L-lysine + O-Acetyl-ADP-ribose + H+ (R10633, EC 2.3.1.286). Catalysed by NAD-dependent protein deacetylase/lipoamidase: QO058_02925.
NAD+ <=> Nicotinamide. NAD+ + Protein N6-acetyl-L-lysine + H2O <=> Nicotinamide + Protein lysine + O-Acetyl-ADP-ribose + H+ (R10634, EC 2.3.1.286). Catalysed by NAD-dependent protein deacetylase/lipoamidase: QO058_02925.
NAD+ <=> NADP+. NADPH + NAD+ + H+ <=> NADP+ + NADH + H+ (R13176, EC 7.1.1.1). Catalysed by proton-translocating NAD(P)+ transhydrogenase subunit alpha: QO058_07635, QO058_07640; proton-translocating NAD(P)+ transhydrogenase subunit beta: QO058_07630.
dGDP <=> dGTP. dGTP + Pyruvate <=> dGDP + Phosphoenolpyruvate (R01858, EC 2.7.1.40). Catalysed by pyruvate kinase: pyk.
dGDP <=> dGMP. ATP + dGMP <=> ADP + dGDP (R02090, EC 2.7.4.8). Catalysed by guanylate kinase: gmk.
dCDP <=> dCMP. ATP + dCMP <=> ADP + dCDP (R01665, EC 2.7.4.25). Catalysed by CMP/dCMP kinase: cmk.
Links Enzyme N6-(lipoyl)lysine + 4-Methyl-2-oxopentanoate and [Dihydrolipoyllysine-residue (2-methylpropanoyl)transferase] S-(3-methylbutanoyl)dihydrolipoyllysine. 4-Methyl-2-oxopentanoate + Enzyme N6-(lipoyl)lysine <=> [Dihydrolipoyllysine-residue (2-methylpropanoyl)transferase] S-(3-methylbutanoyl)dihydrolipoyllysine + CO2 (R01702, EC 1.2.4.4). Catalysed by 2-oxoisovalerate dehydrogenase E1 component subunit alpha: QO058_13780; 2-oxoisovalerate dehydrogenase E1 component subunit beta: QO058_13785.
GDP-mannose <=> GDP-L-gulose (R07672, EC 5.1.3.18). Catalysed by GDP-D-mannose 3', 5'-epimerase: QO058_29005.
GDP-L-gulose <=> GDP-L-galactose (R07673, EC 5.1.3.-). Catalysed by GDP-D-mannose 3', 5'-epimerase: QO058_29005.
L-Alanine <=> D-Alanine (R00401, EC 5.1.1.1). Catalysed by alanine racemase: alr (QO058_00360).
2,3-Dihydroxytoluene <=> 2-Hydroxy-6-keto-2,4-heptadienoate. 2,3-Dihydroxytoluene + Oxygen <=> 2-Hydroxy-6-keto-2,4-heptadienoate (R04089, EC 1.13.11.2). Catalysed by catechol 2,3-dioxygenase: QO058_18300.
Formate <=> CO2. Formate + NAD+ <=> H+ + CO2 + NADH (R00519, EC 1.17.1.9). Catalysed by formate dehydrogenase major subunit: fdhF (QO058_10350), QO058_22550; formate dehydrogenase iron-sulfur subunit: QO058_13560, fdh3B (QO058_22555); formate dehydrogenase subunit delta: QO058_13575; formate dehydrogenase subunit gamma: QO058_13555, QO058_22560; formate dehydrogenase beta subunit: QO058_10355.
Formyl-CoA <=> Oxalyl-CoA. Oxalyl-CoA <=> Formyl-CoA + CO2 (R01908, EC 4.1.1.8). Catalysed by oxalyl-CoA decarboxylase: oxc (QO058_10325).
Formyl-CoA + Oxalate <=> Oxalyl-CoA + Formate. Formyl-CoA + Oxalate <=> Formate + Oxalyl-CoA (R07290, EC 2.8.3.16). Catalysed by formyl-CoA transferase: frc (QO058_10320).
4-Guanidinobutanamide <=> 4-Guanidinobutanoate. 4-Guanidinobutanamide + H2O <=> 4-Guanidinobutanoate + Ammonia (R03180, EC 3.5.1.4). Catalysed by amidase: QO058_13800, QO058_15255, QO058_21830.
L-Arginine <=> D-Arginine (R00567, EC 5.1.1.10). Catalysed by amino-acid racemase: QO058_05500, QO058_27335.
D-Arginine <=> 5-Guanidino-2-oxopentanoate. D-Arginine + 2-Oxo acid <=> 5-Guanidino-2-oxopentanoate + D-Amino acid (R02924, EC 2.6.1.21). Catalysed by D-alanine transaminase: QO058_25065.
L-Arginine <=> Octopine. Octopine + H2O + Acceptor <=> L-Arginine + Pyruvate + Reduced acceptor (R12707). Catalysed by octopine oxidase subunit A: QO058_11480, QO058_30745; octopine oxidase subunit B: QO058_11470.
Indole <=> L-Tryptophan. L-Serine + Indole <=> L-Tryptophan + H2O (R00674, EC 4.2.1.20). Catalysed by tryptophan synthase alpha chain: trpA; tryptophan synthase beta chain: trpB.
3-Dehydroshikimate <=> Shikimate. Shikimate + NAD+ <=> 3-Dehydroshikimate + NADH + H+ (R06847, EC 1.1.1.24). Catalysed by quinate/shikimate dehydrogenase (NAD+): QO058_24235.
Pyridoxal phosphate <=> Pyridoxamine phosphate. Pyridoxamine phosphate + H2O + Oxygen <=> Pyridoxal phosphate + Ammonia + Hydrogen peroxide (R00277, EC 1.4.3.5). Catalysed by pyridoxamine 5'-phosphate oxidase: pdxH.
Pyridoxamine phosphate <=> Pyridoxamine. ATP + Pyridoxamine <=> ADP + Pyridoxamine phosphate (R02493, EC 2.7.1.35). Catalysed by pyridoxine kinase: pdxY.
D-Gluconic acid <=> D-Glucono-1,5-lactone. D-Glucono-1,5-lactone + H2O <=> D-Gluconic acid (R01519, EC 3.1.1.17). Catalysed by gluconolactonase: QO058_02340, QO058_11100, QO058_16470, QO058_24545.
D-Gluconic acid <=> 6-Phospho-D-gluconate. ATP + D-Gluconic acid <=> ADP + 6-Phospho-D-gluconate (R01737, EC 2.7.1.12). Catalysed by gluconokinase: QO058_02945.
2-Dehydro-3-deoxy-D-gluconate <=> (4S)-4,6-Dihydroxy-2,5-dioxohexanoate. 2-Dehydro-3-deoxy-D-gluconate + NAD+ <=> (4S)-4,6-Dihydroxy-2,5-dioxohexanoate + NADH + H+ (R01542, EC 1.1.1.127). Catalysed by 2-dehydro-3-deoxy-D-gluconate 5-dehydrogenase: kduD (QO058_08440).
O-Phospho-L-serine <=> L-Cysteine. O-Phospho-L-serine + Hydrogen sulfide <=> L-Cysteine + Orthophosphate (R07274, EC 2.5.1.47). Catalysed by cysteine synthase: QO058_05730, cysK, QO058_24390, QO058_30595.
Thiamine <=> 5-(2-Hydroxyethyl)-4-methylthiazole + 4-Amino-5-hydroxymethyl-2-methylpyrimidine. Thiamine + H2O <=> 4-Amino-5-hydroxymethyl-2-methylpyrimidine + 5-(2-Hydroxyethyl)-4-methylthiazole + H+ (R02133, EC 3.5.99.2). Catalysed by thiaminase (transcriptional activator TenA): QO058_02240, QO058_03930.
4-Amino-5-aminomethyl-2-methylpyrimidine <=> 4-Amino-5-hydroxymethyl-2-methylpyrimidine. 4-Amino-5-aminomethyl-2-methylpyrimidine + H2O <=> 4-Amino-5-hydroxymethyl-2-methylpyrimidine + Ammonia (R09993, EC 3.5.99.2). Catalysed by thiaminase (transcriptional activator TenA): QO058_02240, QO058_03930.
Tryptamine <=> Indole-3-acetaldehyde. Tryptamine + H2O + Oxygen <=> Indole-3-acetaldehyde + Ammonia + Hydrogen peroxide (R02173, EC 1.4.3.4). Catalysed by monoamine oxidase: QO058_04390.
Thymine <=> Thymidine. Thymidine + Orthophosphate <=> Thymine + 2-Deoxy-D-ribose 1-phosphate (R01570, EC 2.4.2.4). Catalysed by thymidine phosphorylase: deoA (QO058_16690), phnN (QO058_17395).
dTTP <=> dTMP. dTTP + H2O <=> dTMP + Diphosphate (R11323, EC 3.6.1.9, 3.6.1.-). Catalysed by nucleoside triphosphate diphosphatase: mazG; nucleoside triphosphate pyrophosphatase: QO058_15990, QO058_26355.
Thymidine <=> dTMP. dTMP + H2O <=> Thymidine + Orthophosphate (R01569, EC 3.1.3.5, 3.1.3.89). Catalysed by 5'/3'-nucleotidase: QO058_19015, surE; 5'-nucleotidase: QO058_12090; 5'-nucleotidase / UDP-sugar diphosphatase: QO058_15360.
3-Hydroxypimeloyl-CoA <=> 3-Oxopimeloyl-CoA. 3-Hydroxypimeloyl-CoA + NAD+ <=> 3-Oxopimeloyl-CoA + NADH + H+ (R05305, EC 1.1.1.35). Catalysed by 3-hydroxyacyl-CoA dehydrogenase / enoyl-CoA hydratase / 3-hydroxybutyryl-CoA epimerase: QO058_22610; 3-hydroxyacyl-CoA dehydrogenase: QO058_08530.
Biotin <=> Biotinyl-5'-AMP. ATP + Biotin <=> Diphosphate + Biotinyl-5'-AMP (R01074, EC 6.3.4.15). Catalysed by BirA family transcriptional regulator, biotin operon repressor / biotin---[acetyl-CoA-carboxylase] ligase: QO058_00270.
Biotinyl-5'-AMP <=> Holo-[carboxylase]. Biotinyl-5'-AMP + Apo-[carboxylase] <=> AMP + Holo-[carboxylase] (R05145, EC 6.3.4.15). Catalysed by BirA family transcriptional regulator, biotin operon repressor / biotin---[acetyl-CoA-carboxylase] ligase: QO058_00270.
(S)-Allantoin <=> (R)(-)-Allantoin (R03925, EC 5.1.99.3). Catalysed by allantoin racemase: QO058_12865.
Allantoate <=> (S)-Ureidoglycine. Allantoate + H2O <=> (S)-Ureidoglycine + Ammonia + CO2 (R02423, EC 3.5.3.9). Catalysed by allantoate deiminase: QO058_17500.
(S)-Ureidoglycine <=> (S)-Ureidoglycolate. (S)-Ureidoglycine + H2O <=> (S)-Ureidoglycolate + Ammonia (R05554, EC 3.5.3.26). Catalysed by (S)-ureidoglycine aminohydrolase: allE (QO058_27105).
Urea <=> HCO3-. Urea + 2 H2O <=> HCO3- + 2 Ammonia (R13420, EC 3.5.1.5). Catalysed by urease subunit alpha: ureC (QO058_25515); urease subunit gamma/beta: QO058_25490.
HCO3- <=> CO2. HCO3- + H+ <=> CO2 + H2O (R10092, EC 4.2.1.1). Catalysed by carbonic anhydrase: QO058_09225.
Maltose <=> D-Glucose. Maltose + H2O <=> 2 D-Glucose (R00028, EC 3.2.1.20). Catalysed by alpha-glucosidase: QO058_10085, QO058_12555.
S-Adenosyl-L-homocysteine <=> S-Inosyl-L-homocysteine. S-Adenosyl-L-homocysteine + H2O <=> S-Inosyl-L-homocysteine + Ammonia (R00193, EC 3.5.4.28). Catalysed by 5-methylthioadenosine/S-adenosylhomocysteine deaminase: QO058_06555.
4a-Hydroxytetrahydrobiopterin <=> Dihydrobiopterin. 4a-Hydroxytetrahydrobiopterin <=> Dihydrobiopterin + H2O (R04734, EC 4.2.1.96). Catalysed by 4a-hydroxytetrahydrobiopterin dehydratase: QO058_15800.
Tetrahydrobiopterin <=> 7,8-Dihydrobiopterin. Tetrahydrobiopterin + NADP+ <=> 7,8-Dihydrobiopterin + NADPH + H+ (R11765, EC 1.5.1.3). Catalysed by dihydrofolate reductase: QO058_05545.
Naringenin <=> Naringenin 7-O-beta-D-glucoside. Naringenin 7-O-beta-D-glucoside + H2O <=> Naringenin + beta-D-Glucose (R13081, EC 3.2.1.21). Catalysed by beta-glucosidase: QO058_06090.
Tyramine <=> 4-Hydroxyphenylacetaldehyde. Tyramine + H2O + Oxygen <=> 4-Hydroxyphenylacetaldehyde + Ammonia + Hydrogen peroxide (R02382, EC 1.4.3.4). Catalysed by monoamine oxidase: QO058_04390.
(S)-3-Sulfolactate <=> 3-Sulfopyruvate. (S)-3-Sulfolactate + NAD+ <=> 3-Sulfopyruvate + NADH + H+ (R05693, EC 1.1.1.310). Catalysed by (S)-sulfolactate dehydrogenase: QO058_00755.
(2R)-3-Sulfolactate <=> 3-Sulfopyruvate. (2R)-3-Sulfolactate + NADP+ <=> 3-Sulfopyruvate + NADPH + H+ (R07137, EC 1.1.1.338). Catalysed by (2R)-3-sulfolactate dehydrogenase (NADP+): QO058_00760.
(2R)-3-Sulfolactate <=> Pyruvate. (2R)-3-Sulfolactate <=> Pyruvate + HSO3- (R07633, EC 4.4.1.24). Catalysed by (2R)-sulfolactate sulfo-lyase subunit alpha: QO058_00735; (2R)-sulfolactate sulfo-lyase subunit beta: QO058_00740.
(S)-4-Hydroxymandelonitrile <=> Dhurrin. Dhurrin + H2O <=> (S)-4-Hydroxymandelonitrile + beta-D-Glucose (R10035, EC 3.2.1.21). Catalysed by beta-glucosidase: QO058_06090.
Reduced FMN <=> Dimethylbenzimidazole. Reduced FMN + Oxygen <=> Dimethylbenzimidazole + D-Erythrose 4-phosphate + H2O (R09083, EC 1.13.11.79). Catalysed by 5,6-dimethylbenzimidazole synthase: bluB (QO058_18350).
Reduced FMN <=> Prenylated FMNH2. Dimethylallyl phosphate + Reduced FMN <=> Prenylated FMNH2 + Orthophosphate (R11225, EC 2.5.1.129). Catalysed by flavin prenyltransferase: QO058_30910.
2-Hydroxyhepta-2,4-dienedioate <=> 2,4-Dihydroxyhept-2-enedioate. 2-Hydroxyhepta-2,4-dienedioate + H2O <=> 2,4-Dihydroxyhept-2-enedioate (R06897, EC 4.2.1.-). Catalysed by 2-oxo-hept-3-ene-1,7-dioate hydratase: hpaH (QO058_19320), hpaH (QO058_29345).
2-Oxohept-3-enedioate <=> 2,4-Dihydroxyhept-2-enedioate. 2-Oxohept-3-enedioate + H2O <=> 2,4-Dihydroxyhept-2-enedioate (R04132, EC 4.2.1.-). Catalysed by 2-oxo-hept-3-ene-1,7-dioate hydratase: hpaH.
S-(Hydroxymethyl)glutathione <=> S-Formylglutathione. S-(Hydroxymethyl)glutathione + NAD+ <=> S-Formylglutathione + NADH + H+ (R06983, EC 1.1.1.284). Catalysed by S-(hydroxymethyl)glutathione dehydrogenase / alcohol dehydrogenase: QO058_07225.
N-Methyl-L-glutamate <=> Formaldehyde. N-Methyl-L-glutamate + Acceptor + H2O <=> L-Glutamate + Formaldehyde + Reduced acceptor (R00609, EC 1.5.99.5). Catalysed by methylglutamate dehydrogenase subunit A: QO058_28645; methylglutamate dehydrogenase subunit B: QO058_28640; methylglutamate dehydrogenase subunit D: QO058_28630.
D-Galactaro-1,4-lactone <=> 5-Dehydro-4-deoxy-D-glucarate (R10847, EC 5.5.1.27). Catalysed by D-galactarolactone cycloisomerase: QO058_13540.
Molybdoenzyme molybdenum cofactor <=> Guanylyl molybdenum cofactor. Molybdoenzyme molybdenum cofactor + GTP <=> Guanylyl molybdenum cofactor + Diphosphate (R11581, EC 2.7.7.77). Catalysed by molybdenum cofactor guanylyltransferase: mobA (QO058_22465).
Molybdoenzyme molybdenum cofactor <=> Cytidylyl molybdenum cofactor. Molybdoenzyme molybdenum cofactor + CTP <=> Cytidylyl molybdenum cofactor + Diphosphate (R11582, EC 2.7.7.76). Catalysed by molybdenum cofactor cytidylyltransferase: QO058_04170.
Dopamine <=> 3,4-Dihydroxyphenylacetaldehyde. Dopamine + H2O + Oxygen <=> 3,4-Dihydroxyphenylacetaldehyde + Ammonia + Hydrogen peroxide (R04300, EC 1.4.3.4). Catalysed by monoamine oxidase: QO058_04390.
3-Methoxytyramine <=> 3-Methoxy-4-hydroxyphenylacetaldehyde. 3-Methoxytyramine + H2O + Oxygen <=> 3-Methoxy-4-hydroxyphenylacetaldehyde + Hydrogen peroxide + Ammonia (R04890, EC 1.4.3.4). Catalysed by monoamine oxidase: QO058_04390.
5-Oxoproline <=> L-Glutamate. ATP + 5-Oxoproline + 2 H2O <=> ADP + Orthophosphate + L-Glutamate (R00251, EC 3.5.2.9). Catalysed by 5-oxoprolinase (ATP-hydrolysing): QO058_23715; 5-oxoprolinase (ATP-hydrolysing) subunit A: QO058_20665, QO058_20820; 5-oxoprolinase (ATP-hydrolysing) subunit B: pxpB (QO058_20850); 5-oxoprolinase (ATP-hydrolysing) subunit C: QO058_20840.
UDP-2,3-diacetamido-2,3-dideoxy-alpha-D-mannuronate <=> UDP-2,3-dideoxy-2-acetamido-3-acetamidino-alpha-D-mannuronic acid (R12586). Catalysed by aminotransferase: QO058_11245.
Propanoate <=> Propanoyl-CoA. ATP + Propanoate + CoA <=> ADP + Orthophosphate + Propanoyl-CoA (R00920, EC 6.2.1.13). Catalysed by acetate---CoA ligase (ADP-forming): QO058_29150.
Propanoate <=> Propanoyl-CoA. ATP + Propanoate + CoA <=> AMP + Diphosphate + Propanoyl-CoA (R00925, EC 6.2.1.1, 6.2.1.17). Catalysed by acetyl-CoA synthetase: QO058_08075, acs; propionyl-CoA synthetase: QO058_07550.
myo-Inositol 4-phosphate <=> myo-Inositol. myo-Inositol 4-phosphate + H2O <=> myo-Inositol + Orthophosphate (R01186, EC 3.1.3.25). Catalysed by myo-inositol-1(or 4)-monophosphatase: QO058_07460, QO058_09495, QO058_22785.
4-Aminobutyraldehyde <=> 4-Aminobutanoate. 4-Aminobutyraldehyde + NADP+ + H2O <=> 4-Aminobutanoate + NADPH + H+ (R01986, EC 1.2.1.3). Catalysed by aldehyde dehydrogenase (NAD+): QO058_11695, QO058_24170, QO058_26035.
4-Aminobutyraldehyde <=> 4-Aminobutanoate. 4-Aminobutyraldehyde + NAD+ + H2O <=> 4-Aminobutanoate + NADH + H+ (R02549, EC 1.2.1.3). Catalysed by aldehyde dehydrogenase (NAD+): QO058_11695, QO058_24170, QO058_26035.
Putrescine <=> N-Acetylputrescine. Acetyl-CoA + Putrescine <=> CoA + N-Acetylputrescine (R01154, EC 2.3.1.57). Catalysed by diamine N-acetyltransferase: QO058_02760.
5-Hydroxy-N-formylkynurenine <=> 5-Hydroxykynurenine. 5-Hydroxy-N-formylkynurenine + H2O <=> 5-Hydroxykynurenine + Formate (R04911, EC 3.5.1.9). Catalysed by arylformamidase: QO058_12390, QO058_12440, QO058_25150.
L-Noradrenaline <=> 3,4-Dihydroxymandelaldehyde. L-Noradrenaline + H2O + Oxygen <=> 3,4-Dihydroxymandelaldehyde + Ammonia + Hydrogen peroxide (R02532, EC 1.4.3.4). Catalysed by monoamine oxidase: QO058_04390.
3,4-Dihydroxymandelaldehyde <=> L-Adrenaline. L-Adrenaline + H2O + Oxygen <=> 3,4-Dihydroxymandelaldehyde + Methylamine + Hydrogen peroxide (R02919, EC 1.4.3.4). Catalysed by monoamine oxidase: QO058_04390.
L-Metanephrine <=> 3-Methoxy-4-hydroxyphenylglycolaldehyde. L-Metanephrine + H2O + Oxygen <=> 3-Methoxy-4-hydroxyphenylglycolaldehyde + Hydrogen peroxide + Methylamine (R04894, EC 1.4.3.4). Catalysed by monoamine oxidase: QO058_04390.
3,4-Dihydroxymandelaldehyde <=> 3,4-Dihydroxyphenylethyleneglycol. 3,4-Dihydroxyphenylethyleneglycol + NAD+ <=> 3,4-Dihydroxymandelaldehyde + NADH + H+ (R04880, EC 1.1.1.1). Catalysed by S-(hydroxymethyl)glutathione dehydrogenase / alcohol dehydrogenase: QO058_07225.
L-Normetanephrine <=> 3-Methoxy-4-hydroxyphenylglycolaldehyde. L-Normetanephrine + H2O + Oxygen <=> 3-Methoxy-4-hydroxyphenylglycolaldehyde + Ammonia + Hydrogen peroxide (R04893, EC 1.4.3.4). Catalysed by monoamine oxidase: QO058_04390.
Creatinine <=> Creatine. Creatinine + H2O <=> Creatine (R01884, EC 3.5.2.10). Catalysed by creatinine amidohydrolase: QO058_02475, QO058_17755, QO058_17860, QO058_24860.
Creatinine <=> N-Methylhydantoin. Creatinine + H2O <=> N-Methylhydantoin + Ammonia (R02922, EC 3.5.4.21). Catalysed by cytosine/creatinine deaminase: QO058_09020.
N-Methylhydantoin <=> N-Carbamoylsarcosine. ATP + N-Methylhydantoin + 2 H2O <=> ADP + Orthophosphate + N-Carbamoylsarcosine (R03187, EC 3.5.2.14). Catalysed by N-methylhydantoinase A: QO058_02510, QO058_11645, QO058_19275; N-methylhydantoinase B: QO058_02505, QO058_11650, QO058_19280, QO058_21035, QO058_28850.
L-Glutamate 5-semialdehyde <=> L-Glutamate. L-Glutamate 5-semialdehyde + NAD+ + H2O <=> L-Glutamate + NADH + H+ (R00245, EC 1.2.1.88). Catalysed by RHH-type transcriptional regulator, proline utilization regulon repressor / proline dehydrogenase / delta 1-pyrroline-5-carboxylate dehydrogenase: putA.
3'-Phosphoadenylyl sulfate <=> Adenylyl sulfate. 3'-Phosphoadenylyl sulfate + H2O <=> Adenylyl sulfate + Orthophosphate (R00508, EC 3.1.3.7). Catalysed by 3'(2'), 5'-bisphosphate nucleotidase: QO058_07095.
Parapyruvate <=> Pyruvate. Parapyruvate <=> 2 Pyruvate (R00008, EC 4.1.3.17). Catalysed by 4-hydroxy-4-methyl-2-oxoglutarate aldolase: QO058_07985, QO058_09575, QO058_26975, QO058_27555.
Arabinan <=> L-Arabinose. Arabinan + H2O <=> Arabinan + L-Arabinose (R01762, EC 3.2.1.55). Catalysed by alpha-L-arabinofuranosidase: QO058_20055.
Raffinose <=> Sucrose. Raffinose + H2O <=> D-Galactose + Sucrose (R01103, EC 3.2.1.22). Catalysed by alpha-galactosidase: melA (QO058_02375).
Melibiose <=> D-Glucose. Melibiose + H2O <=> D-Galactose + D-Glucose (R01101, EC 3.2.1.22). Catalysed by alpha-galactosidase: melA.
D-Gal alpha 1->6D-Gal alpha 1->6D-Glucose <=> D-Galactose. D-Gal alpha 1->6D-Gal alpha 1->6D-Glucose + H2O <=> D-Galactose + Melibiose (R05549, EC 3.2.1.22). Catalysed by alpha-galactosidase: melA.
Raffinose <=> Stachyose. Stachyose + H2O <=> Raffinose + D-Galactose (R03634, EC 3.2.1.22). Catalysed by alpha-galactosidase: melA.
sn-Glycerol 3-phosphate <=> Glycerone phosphate. sn-Glycerol 3-phosphate + NAD+ <=> Glycerone phosphate + NADH + H+ (R00842, EC 1.1.1.94). Catalysed by glycerol-3-phosphate dehydrogenase (NAD(P)+): QO058_08595.
sn-Glycerol 3-phosphate <=> Glycerone phosphate. sn-Glycerol 3-phosphate + NADP+ <=> Glycerone phosphate + NADPH + H+ (R00844, EC 1.1.1.94). Catalysed by glycerol-3-phosphate dehydrogenase (NAD(P)+): QO058_08595.
sn-Glycerol 3-phosphate <=> Glycerol. ATP + Glycerol <=> ADP + sn-Glycerol 3-phosphate (R00847, EC 2.7.1.30). Catalysed by glycerol kinase: glpK (QO058_27945).
sn-Glycerol 3-phosphate <=> Glycerone phosphate. sn-Glycerol 3-phosphate + FAD <=> Glycerone phosphate + FADH2 (R00848, EC 1.1.5.3). Catalysed by glycerol-3-phosphate dehydrogenase: QO058_12505, glpD (QO058_18190).
sn-Glycerol 3-phosphate <=> 1-Acyl-sn-glycerol 3-phosphate. Acyl phosphate + sn-Glycerol 3-phosphate <=> 1-Acyl-sn-glycerol 3-phosphate + Orthophosphate (R12241, EC 2.3.1.275). Catalysed by acyl phosphate:glycerol-3-phosphate acyltransferase: plsY (QO058_00690).
N-Acetyl-D-glucosamine 6-phosphate <=> D-Glucosamine 6-phosphate. N-Acetyl-D-glucosamine 6-phosphate + H2O <=> D-Glucosamine 6-phosphate + Acetate (R02059, EC 3.5.1.25). Catalysed by N-acetylglucosamine-6-phosphate deacetylase: QO058_07420.
1-Aminocyclopropane-1-carboxylate <=> 2-Oxobutanoate. 1-Aminocyclopropane-1-carboxylate + H2O <=> 2-Oxobutanoate + Ammonia (R00997, EC 3.5.99.7). Catalysed by 1-aminocyclopropane-1-carboxylate deaminase: QO058_02965.
Lactosylceramide <=> Globotriaosylceramide. H2O + Globotriaosylceramide <=> D-Galactose + Lactosylceramide (R05961, EC 3.2.1.22). Catalysed by alpha-galactosidase: melA.
5-Dehydro-4-deoxy-D-glucuronate <=> (4S)-4,6-Dihydroxy-2,5-dioxohexanoate (R04383, EC 5.3.1.17). Catalysed by 4-deoxy-L-threo-5-hexosulose-uronate ketol-isomerase: kduI (QO058_08435).
4-Deoxy-L-threo-hex-4-enopyranuronate <=> 5-Dehydro-4-deoxy-D-glucuronate (R13196, EC 4.2.99.25). Catalysed by unsaturated pyranuronate lyase: QO058_08445.
CDP-diacylglycerol <=> Phosphatidylglycerophosphate. CDP-diacylglycerol + sn-Glycerol 3-phosphate <=> CMP + Phosphatidylglycerophosphate (R01801, EC 2.7.8.5). Catalysed by CDP-diacylglycerol---glycerol-3-phosphate 3-phosphatidyltransferase: pgsA (QO058_06705).
CDP-diacylglycerol + Phosphatidylglycerol <=> Cardiolipin. Phosphatidylglycerol + CDP-diacylglycerol <=> Cardiolipin + CMP (R02030, EC 2.7.8.41). Catalysed by cardiolipin synthase (CMP-forming): QO058_28425.
Cardiolipin <=> Phosphatidylglycerol. 2 Phosphatidylglycerol <=> Cardiolipin + Glycerol (R07390, EC 2.7.8.-). Catalysed by cardiolipin synthase A/B: QO058_14175, QO058_21510.
D-Glucose 6-phosphate <=> D-Glucose. ATP + D-Glucose <=> ADP + D-Glucose 6-phosphate (R00299, EC 2.7.1.2). Catalysed by glucokinase: QO058_07020; glucokinase: QO058_09665.
D-Glucose 6-phosphate <=> D-Fructose 6-phosphate (R00771, EC 5.3.1.9). Catalysed by glucose-6-phosphate isomerase: pgi.
D-Ornithine <=> 5-Amino-2-oxopentanoic acid. D-Ornithine + 2-Oxo acid <=> 5-Amino-2-oxopentanoic acid + D-Amino acid (R02459, EC 2.6.1.21). Catalysed by D-alanine transaminase: QO058_25065.
Glutathione <=> Cys-Gly. Glutathione + H2O <=> Cys-Gly + L-Glutamate (R00494, EC 3.4.19.13). Catalysed by gamma-glutamyltranspeptidase / glutathione hydrolase: ggt (QO058_02485), QO058_13650, ggt (QO058_13770), QO058_13810, ggt (QO058_15740), QO058_20890, QO058_24415, QO058_24810.
Cys-Gly <=> Glycine + L-Cysteine. Cys-Gly + H2O <=> L-Cysteine + Glycine (R00899, EC 3.4.11.1, 3.4.11.2). Catalysed by leucyl aminopeptidase: QO058_00450, QO058_16670; aminopeptidase N: pepN (QO058_25445).
Glutathione <=> (5-L-Glutamyl)-L-amino acid. Glutathione + L-Amino acid <=> Cys-Gly + (5-L-Glutamyl)-L-amino acid (R01262, EC 2.3.2.2). Catalysed by gamma-glutamyltranspeptidase / glutathione hydrolase: ggt, QO058_13650, QO058_13810, QO058_20890, QO058_24415, QO058_24810.
Glutathione <=> R-S-Glutathione. RX + Glutathione <=> Halide + R-S-Glutathione (R03522, EC 2.5.1.18). Catalysed by glutathione S-transferase: QO058_03415, QO058_04295, QO058_04325, QO058_05495, gstA (QO058_06025), QO058_06765, QO058_08305, QO058_16800, QO058_23255, QO058_29240.
R-S-Glutathione <=> R-S-Cysteinylglycine. R-S-Glutathione + H2O <=> R-S-Cysteinylglycine + L-Glutamate (R03916, EC 2.3.2.2). Catalysed by gamma-glutamyltranspeptidase / glutathione hydrolase: ggt, QO058_13650, QO058_13810, QO058_20890, QO058_24415, QO058_24810.
R-S-Cysteinylglycine <=> S-Substituted L-cysteine. R-S-Cysteinylglycine + H2O <=> S-Substituted L-cysteine + Glycine (R04951, EC 3.4.11.1, 3.4.11.2). Catalysed by leucyl aminopeptidase: QO058_00450, QO058_16670; aminopeptidase N: pepN.
Glutathione disulfide <=> Glutathione. 2 Glutathione + NADP+ <=> Glutathione disulfide + NADPH + H+ (R00115, EC 1.8.1.7). Catalysed by glutathione reductase (NADPH): gor (QO058_26105).
Glutathione <=> 5-Oxoproline + Cys-Gly. Glutathione <=> Cys-Gly + 5-Oxoproline (R11861, EC 4.3.2.7). Catalysed by glutathione-specific gamma-glutamylcyclotransferase: QO058_08635.
Glutathione disulfide <=> Glutathione. Hydrogen peroxide + 2 Glutathione <=> Glutathione disulfide + 2 H2O (R00274, EC 1.11.1.9). Catalysed by glutathione peroxidase: QO058_06210.
Glutathione disulfide <=> Glutathione. 2 Glutathione + ROOH <=> Glutathione disulfide + H2O + ROH (R12578, EC 1.11.1.27). Catalysed by glutaredoxin/glutathione-dependent peroxiredoxin: QO058_22910.
L-Fuculose 1-phosphate <=> Glycerone phosphate. L-Fuculose 1-phosphate <=> Glycerone phosphate + (S)-Lactaldehyde (R02262, EC 4.1.2.17). Catalysed by L-fuculose-phosphate aldolase: QO058_06865.
L-Fucose <=> L-Fucono-1,5-lactone. L-Fucose + NAD+ <=> L-Fucono-1,5-lactone + NADH + H+ (R08926, EC 1.1.1.122). Catalysed by D-threo-aldose 1-dehydrogenase: QO058_13905.
L-Fucono-1,5-lactone <=> L-Fuconate. L-Fucono-1,5-lactone + H2O <=> L-Fuconate (R10689, EC 3.1.1.120). Catalysed by L-fucono-1,5-lactonase: QO058_13910.
(R)-2,3-Dihydroxypropane-1-sulfonate <=> (2R)-3-Sulfolactate. (R)-2,3-Dihydroxypropane-1-sulfonate + 2 NAD+ + H2O <=> (2R)-3-Sulfolactate + 2 NADH + 2 H+ (R09545, EC 1.1.1.308). Catalysed by sulfopropanediol 3-dehydrogenase: hisD (QO058_19960).
Nitroalkane <=> Nitrite. Ethylnitronate + Oxygen + Reduced FMN <=> Acetaldehyde + Nitrite + FMN + H2O (R00025, EC 1.13.12.16). Catalysed by nitronate monooxygenase: QO058_23455, QO058_26495, QO058_26560.
(R)-Malate <=> Pyruvate. (R)-Malate + NAD+ <=> Pyruvate + CO2 + NADH + H+ (R00215, EC 1.1.1.83). Catalysed by tartrate dehydrogenase/decarboxylase / D-malate dehydrogenase: QO058_23420.
4-Carboxy-4-hydroxy-2-oxoadipate <=> Oxaloacetate. 4-Carboxy-4-hydroxy-2-oxoadipate <=> Oxaloacetate + Pyruvate (R00350, EC 4.1.3.17). Catalysed by 4-hydroxy-4-methyl-2-oxoglutarate aldolase: QO058_07985, QO058_09575, QO058_26975, QO058_27555.
4-Hydroxy-2-oxoglutarate <=> Glyoxylate. 4-Hydroxy-2-oxoglutarate <=> Pyruvate + Glyoxylate (R00470, EC 4.1.3.42). Catalysed by 2-dehydro-3-deoxyphosphogluconate aldolase / (4S)-4-hydroxy-2-oxoglutarate aldolase: eda.
L-Asparagine <=> L-Aspartate. L-Asparagine + H2O <=> L-Aspartate + Ammonia (R00485, EC 3.5.1.1). Catalysed by L-asparaginase / beta-aspartyl-peptidase: QO058_17740.
Nitrile <=> Ammonia. Nitrile + 2 H2O <=> Carboxylate + Ammonia (R00540, EC 3.5.5.1). Catalysed by nitrilase: QO058_05400, QO058_29630.
L-Asparagine <=> L-Aspartate. ATP + L-Aspartate + L-Glutamine + H2O <=> AMP + Diphosphate + L-Asparagine + L-Glutamate (R00578, EC 6.3.5.4). Catalysed by asparagine synthase (glutamine-hydrolysing): asnB (QO058_11275).
ITP <=> IMP. ITP + H2O <=> IMP + Diphosphate (R00720, EC 3.6.1.66). Catalysed by XTP/dITP diphosphohydrolase: rdgB; nucleoside triphosphate diphosphatase: mazG.
ITP <=> IDP. ATP + IDP <=> ADP + ITP (R00722, EC 2.7.4.6). Catalysed by nucleoside-diphosphate kinase: ndk.
Ethanol <=> Acetaldehyde. Ethanol + NAD+ <=> Acetaldehyde + NADH + H+ (R00754, EC 1.1.1.1). Catalysed by S-(hydroxymethyl)glutathione dehydrogenase / alcohol dehydrogenase: QO058_07225.
Mannitol <=> D-Fructose. Mannitol + NAD+ <=> D-Fructose + NADH + H+ (R00868, EC 1.1.1.67). Catalysed by mannitol 2-dehydrogenase: QO058_15470.
D-Sorbitol <=> D-Fructose. D-Sorbitol + NAD+ <=> D-Fructose + NADH + H+ (R00875, EC 1.1.1.14). Catalysed by L-iditol 2-dehydrogenase: QO058_15510.
D-Ribose <=> D-Ribose 5-phosphate. ATP + D-Ribose <=> ADP + D-Ribose 5-phosphate (R01051, EC 2.7.1.15). Catalysed by ribokinase: QO058_16590.
O-Acetyl-L-homoserine <=> L-Homocysteine. O-Acetyl-L-homoserine + Hydrogen sulfide <=> L-Homocysteine + Acetate (R01287, EC 2.5.1.49). Catalysed by O-acetylhomoserine (thiol)-lyase: QO058_27310.
Phenyllactate <=> Phenylpyruvate. Phenyllactate + NAD+ <=> Phenylpyruvate + NADH + H+ (R01370, EC 1.1.1.237). Catalysed by hydroxycarboxylate dehydrogenase B: QO058_00810.
Phenyllactate <=> Phenylpyruvate. Phenyllactate + NADP+ <=> Phenylpyruvate + NADPH + H+ (R01371, EC 1.1.1.237). Catalysed by hydroxycarboxylate dehydrogenase B: QO058_00810.
Acyl-[acyl-carrier protein] <=> trans-2,3-Dehydroacyl-[acyl-carrier protein]. Acyl-[acyl-carrier protein] + NADP+ <=> trans-2,3-Dehydroacyl-[acyl-carrier protein] + NADPH + H+ (R01404, EC 1.3.1.10). Catalysed by enoyl-[acyl-carrier protein] reductase I: fabI.
5-Methylcytosine <=> Thymine. 5-Methylcytosine + H2O <=> Thymine + Ammonia (R01411, EC 3.5.4.1). Catalysed by cytosine/creatinine deaminase: QO058_09020.
D-Xylose <=> D-Xylonolactone. D-Xylose + NAD+ <=> D-Xylonolactone + NADH + H+ (R01429, EC 1.1.1.175). Catalysed by D-xylose 1-dehydrogenase (NADP+, D-xylono-1,5-lactone-forming): QO058_20005; D-xylose 1-dehydrogenase: QO058_11605, QO058_18685.
D-Xylonate <=> 2-Dehydro-3-deoxy-D-xylonate. D-Xylonate <=> 2-Dehydro-3-deoxy-D-xylonate + H2O (R02429, EC 4.2.1.82). Catalysed by xylonate dehydratase: QO058_08900.
D-Xylose <=> D-Xylonolactone. D-Xylose + NADP+ <=> D-Xylonolactone + NADPH + H+ (R01430, EC 1.1.1.179). Catalysed by D-xylose 1-dehydrogenase (NADP+, D-xylono-1,5-lactone-forming): QO058_20005.
Cob(I)alamin <=> Cobamide coenzyme. ATP + Cob(I)alamin <=> Triphosphate + Cobamide coenzyme (R01492, EC 2.5.1.17). Catalysed by cob(I)alamin adenosyltransferase: QO058_14790; cob(I)alamin adenosyltransferase: cobO.
Deoxycytidine <=> dCMP. dCMP + H2O <=> Deoxycytidine + Orthophosphate (R01664, EC 3.1.3.5, 3.1.3.89). Catalysed by 5'/3'-nucleotidase: QO058_19015, surE; 5'-nucleotidase: QO058_12090; 5'-nucleotidase / UDP-sugar diphosphatase: QO058_15360.
Pyridoxal <=> Pyridoxamine. Pyridoxamine + H2O + Oxygen <=> Pyridoxal + Ammonia + Hydrogen peroxide (R01710, EC 1.4.3.5). Catalysed by pyridoxamine 5'-phosphate oxidase: pdxH.
Pyridoxal <=> Pyridoxine. Pyridoxine + Oxygen <=> Pyridoxal + Hydrogen peroxide (R01711, EC 1.4.3.5). Catalysed by pyridoxamine 5'-phosphate oxidase: pdxH.
(R)-S-Lactoylglutathione <=> (R)-Lactate. (R)-S-Lactoylglutathione + H2O <=> Glutathione + (R)-Lactate (R01736, EC 3.1.2.6). Catalysed by hydroxyacylglutathione hydrolase: gloB (QO058_13210), QO058_21505.
O-Acetyl-L-homoserine <=> L-Homoserine. Acetyl-CoA + L-Homoserine <=> CoA + O-Acetyl-L-homoserine (R01776, EC 2.3.1.31). Catalysed by homoserine O-acetyltransferase/O-succinyltransferase: QO058_02765, QO058_22045.
Quinate <=> 3-Dehydroquinate. Quinate + NAD+ <=> 3-Dehydroquinate + NADH + H+ (R01872, EC 1.1.1.24). Catalysed by quinate/shikimate dehydrogenase (NAD+): QO058_24235.
